SRR9274611.asm1 (Gibbons-Lab/2021_microbiome_course_data): Threonine and Lysine Metabolism
Organism: an organism or community that the file does not name
15 reactions and 21 genes.
The model file names no subsystems; reactions are grouped by the subsystem or pathway that their identifiers have in BiGG, VMH, KEGG or MetaCyc, so a group may be only a fragment of its pathway.

1. Aspartate kinase (ASPK), EC 2.7.2.4
   L-Aspartate + ATP ⇌ 4-Phospho-L-aspartate + ADP  (cytosol)
   Genes: k141_276_167 or k141_38_24

2. Aspartate-semialdehyde dehydrogenase (ASAD), EC 1.2.1.11
   L-Aspartate 4-semialdehyde + Nicotinamide adenine dinucleotide phosphate + Phosphate ⇌ 4-Phospho-L-aspartate + H+ + Nicotinamide adenine dinucleotide phosphate - reduced  (cytosol)
   Genes: k141_18_66

3. L-allo-threonine dehydrogenase (ATHRDHr), EC 1.1.1.381
   L-Allo-threonine + Nicotinamide adenine dinucleotide phosphate ⇌ L-2-Amino-3-oxobutanoate + H+ + Nicotinamide adenine dinucleotide phosphate - reduced  (cytosol)
   Genes: k141_61_28

4. Homoserine dehydrogenase (NADPH) (HSDy), EC 1.1.1.3
   L-Homoserine + Nicotinamide adenine dinucleotide phosphate ⇌ L-Aspartate 4-semialdehyde + H+ + Nicotinamide adenine dinucleotide phosphate - reduced  (cytosol)
   Genes: k141_38_24

5. Dihydrodipicolinate synthase (DHDPS)
   L-Aspartate 4-semialdehyde + Pyruvate → 2,3-Dihydrodipicolinate + 2 H2O + H+  (cytosol)
   Genes: k141_65_57

6. Dihydrodipicolinate reductase (NADPH) (DHDPRy), EC 1.3.1.26
   2,3-Dihydrodipicolinate + H+ + Nicotinamide adenine dinucleotide phosphate - reduced → Nicotinamide adenine dinucleotide phosphate + 2,3,4,5-Tetrahydrodipicolinate  (cytosol)
   Genes: k141_18_386

7. Tetrahydrodipicolinate succinylase (THDPS), EC 2.3.1.117
   H2O + Succinyl-CoA + 2,3,4,5-Tetrahydrodipicolinate → Coenzyme A + N-Succinyl-2-L-amino-6-oxoheptanedioate  (cytosol)
   Genes: k141_276_62 or k141_281_95

8. Succinyldiaminopimelate transaminase (SDPTA), EC 2.6.1.17
   2-Oxoglutarate + N-Succinyl-LL-2,6-diaminoheptanedioate ⇌ L-Glutamate + N-Succinyl-2-L-amino-6-oxoheptanedioate  (cytosol)
   Genes: k141_101_163 or k141_133_39 or k141_18_330 or k141_25_180 or k141_54_19

9. Succinyl-diaminopimelate desuccinylase (SDPDS), EC 3.5.1.18
   H2O + N-Succinyl-LL-2,6-diaminoheptanedioate → LL-2,6-Diaminoheptanedioate + Succinate  (cytosol)
   Genes: k141_60_52

10. Diaminopimelate epimerase (DAPE), EC 5.1.1.7
   LL-2,6-Diaminoheptanedioate ⇌ Meso-2,6-Diaminoheptanedioate  (cytosol)
   Genes: k141_285_53

11. Diaminopimelate decarboxylase (DAPDC), EC 4.1.1.20
   Meso-2,6-Diaminoheptanedioate + H+ → CO2 + L-Lysine  (cytosol)
   Genes: k141_276_168

12. Lysine decarboxylase (LYSDC), EC 4.1.1.18
   H+ + L-Lysine → 1,5-Diaminopentane + CO2  (cytosol)
   Genes: k141_18_484

13. L-allo-Threonine Aldolase (THRA2)
   L-Allo-threonine → Acetaldehyde + Glycine  (cytosol)
   Genes: k141_202_63 or k141_260_49

14. Threonine synthase (THRS), EC 4.2.3.1
   H2O + O-Phospho-L-homoserine → Phosphate + L-Threonine  (cytosol)
   Genes: k141_38_26

15. Threonine aldolase (THRA), EC 4.1.2.48, 4.1.2.5
   L-Threonine → Acetaldehyde + Glycine  (cytosol)
   Genes: k141_202_63 or k141_260_49 or k141_276_17